A KEGG organism pathway
Organism: Streptococcus pseudopneumoniae (Prokaryotes > Bacteria > Bacilli > Streptococcus)
The steps and any description are KEGG's general ones. This genome's genes are matched to them by orthology.

[Reaction sequence 1]
(1) Pyruvate => (S)-2-Acetolactate. (S)-2-Acetolactate + CO2 <=> 2 Pyruvate (R00226, EC 2.2.1.6). Catalysed by acetolactate synthase I/II/III large subunit: SPPN_02770; acetolactate synthase I/III small subunit: ilvH (SPPN_02775).
(2) (S)-2-Acetolactate <=> 3-Hydroxy-3-methyl-2-oxobutanoic acid (R05071, EC 1.1.1.86). Catalysed by ketol-acid reductoisomerase: SPPN_02780.
(3) 3-Hydroxy-3-methyl-2-oxobutanoic acid => (R)-2,3-Dihydroxy-3-methylbutanoate. (R)-2,3-Dihydroxy-3-methylbutanoate + NADP+ <=> 3-Hydroxy-3-methyl-2-oxobutanoic acid + NADPH + H+ (R04440, EC 1.1.1.86). Catalysed by ketol-acid reductoisomerase: SPPN_02780.
Alternative to steps 2-3: (S)-2-Acetolactate => (R)-2,3-Dihydroxy-3-methylbutanoate. (R)-2,3-Dihydroxy-3-methylbutanoate + NADP+ <=> (S)-2-Acetolactate + NADPH + H+ (R04439, EC 1.1.1.86). Catalysed by ketol-acid reductoisomerase: SPPN_02780.
(4) (R)-2,3-Dihydroxy-3-methylbutanoate => 3-Methyl-2-oxobutanoic acid. (R)-2,3-Dihydroxy-3-methylbutanoate <=> 3-Methyl-2-oxobutanoic acid + H2O (R04441, EC 4.2.1.9). Catalysed by dihydroxy-acid dehydratase: SPPN_10820.
(5) 3-Methyl-2-oxobutanoic acid <=> L-Valine. L-Valine + 2-Oxoglutarate <=> 3-Methyl-2-oxobutanoic acid + L-Glutamate (R01214, EC 2.6.1.42). Catalysed by branched-chain amino acid aminotransferase: SPPN_04345.
(6) New starting compound: 2-Oxobutanoate => (S)-2-Aceto-2-hydroxybutanoate. Pyruvate + 2-Oxobutanoate <=> (S)-2-Aceto-2-hydroxybutanoate + CO2 (R08648, EC 2.2.1.6). Catalysed by acetolactate synthase I/II/III large subunit: SPPN_02770; acetolactate synthase I/III small subunit: ilvH.
(7) (S)-2-Aceto-2-hydroxybutanoate <=> (R)-3-Hydroxy-3-methyl-2-oxopentanoate (R05069, EC 1.1.1.86). Catalysed by ketol-acid reductoisomerase: SPPN_02780.
(8) (R)-3-Hydroxy-3-methyl-2-oxopentanoate => (R)-2,3-Dihydroxy-3-methylpentanoate. (R)-2,3-Dihydroxy-3-methylpentanoate + NADP+ <=> (R)-3-Hydroxy-3-methyl-2-oxopentanoate + NADPH + H+ (R05068, EC 1.1.1.86). Catalysed by ketol-acid reductoisomerase: SPPN_02780.
(9) (R)-2,3-Dihydroxy-3-methylpentanoate => (S)-3-Methyl-2-oxopentanoic acid. (R)-2,3-Dihydroxy-3-methylpentanoate <=> (S)-3-Methyl-2-oxopentanoic acid + H2O (R05070, EC 4.2.1.9). Catalysed by dihydroxy-acid dehydratase: SPPN_10820.
(10) (S)-3-Methyl-2-oxopentanoic acid <=> L-Isoleucine. L-Isoleucine + 2-Oxoglutarate <=> (S)-3-Methyl-2-oxopentanoic acid + L-Glutamate (R02199, EC 2.6.1.42). Catalysed by branched-chain amino acid aminotransferase: SPPN_04345.

[Reaction sequence 2]
(1) 3-Methyl-2-oxobutanoic acid + Acetyl-CoA => alpha-Isopropylmalate. alpha-Isopropylmalate + CoA <=> Acetyl-CoA + 3-Methyl-2-oxobutanoic acid + H2O (R01213, EC 2.3.3.13). Catalysed by 2-isopropylmalate synthase: SPPN_06205.
(2) alpha-Isopropylmalate => (2R,3S)-3-Isopropylmalate. alpha-Isopropylmalate <=> 2-Isopropylmaleate + H2O (R03968, EC 4.2.1.33). Catalysed by 3-isopropylmalate/(R)-2-methylmalate dehydratase large subunit: SPPN_06190; 3-isopropylmalate/(R)-2-methylmalate dehydratase small subunit: leuD (SPPN_06185). Then: (2R,3S)-3-Isopropylmalate <=> 2-Isopropylmaleate + H2O (R04001, EC 4.2.1.33). Catalysed by 3-isopropylmalate/(R)-2-methylmalate dehydratase large subunit: SPPN_06190; 3-isopropylmalate/(R)-2-methylmalate dehydratase small subunit: leuD.
(3) (2R,3S)-3-Isopropylmalate => 4-Methyl-2-oxopentanoate. (2R,3S)-3-Isopropylmalate + NAD+ <=> (2S)-2-Isopropyl-3-oxosuccinate + NADH + H+ (R04426, EC 1.1.1.85). Catalysed by 3-isopropylmalate dehydrogenase: SPPN_06200. Then: 4-Methyl-2-oxopentanoate + CO2 <=> (2S)-2-Isopropyl-3-oxosuccinate (R01652). Non-enzymatic.

[Reaction sequence 3 (genes listed for only part of it)]
(1) Pyruvate => (R)-2-Methylmalate. Reaction R07399. No gene is listed for this step.
(2) (R)-2-Methylmalate => 2-Methylmaleate. (R)-2-Methylmalate <=> 2-Methylmaleate + H2O (R03896, EC 4.2.1.35). Catalysed by 3-isopropylmalate/(R)-2-methylmalate dehydratase large subunit: SPPN_06190; 3-isopropylmalate/(R)-2-methylmalate dehydratase small subunit: leuD.
(3) 2-Methylmaleate => D-erythro-3-Methylmalate. 2-Methylmaleate + H2O <=> D-erythro-3-Methylmalate (R03898, EC 4.2.1.35). Catalysed by 3-isopropylmalate/(R)-2-methylmalate dehydratase large subunit: SPPN_06190; 3-isopropylmalate/(R)-2-methylmalate dehydratase small subunit: leuD.
(4) D-erythro-3-Methylmalate => 2-Oxobutanoate. 2-Oxobutanoate + CO2 + NADH + H+ <=> D-erythro-3-Methylmalate + NAD+ (R00994, EC 1.1.1.85). Catalysed by 3-isopropylmalate dehydrogenase: SPPN_06200.

[Further reactions]
L-Aspartate => 4-Phospho-L-aspartate. ATP + L-Aspartate <=> ADP + 4-Phospho-L-aspartate (R00480, EC 2.7.2.4). Catalysed by aspartate kinase: SPPN_02635.
4-Phospho-L-aspartate => L-Aspartate 4-semialdehyde. L-Aspartate 4-semialdehyde + Orthophosphate + NADP+ <=> 4-Phospho-L-aspartate + NADPH + H+ (R02291, EC 1.2.1.11). Catalysed by aspartate-semialdehyde dehydrogenase: SPPN_05085.
2-Oxoglutarate <=> L-Glutamate. L-Alanine + 2-Oxoglutarate <=> Pyruvate + L-Glutamate (R00258, EC 2.6.1.2). Catalysed by alanine-synthesizing transaminase: SPPN_10240.
(S)-2-Acetolactate => (R)-Acetoin. (S)-2-Acetolactate <=> (R)-Acetoin + CO2 (R02948, EC 4.1.1.5). Catalysed by acetolactate decarboxylase: SPPN_06905.
2-Oxobutanoate <=> (S)-2-Aminobutanoate. (S)-2-Aminobutanoate + 2-Oxoglutarate <=> 2-Oxobutanoate + L-Glutamate (R10991, EC 2.6.1.42). Catalysed by branched-chain amino acid aminotransferase: SPPN_04345.
alpha-Isopropylmalate => (2R,3S)-3-Isopropylmalate. (2R,3S)-3-Isopropylmalate <=> alpha-Isopropylmalate (R10170, EC 4.2.1.33). Catalysed by 3-isopropylmalate/(R)-2-methylmalate dehydratase large subunit: SPPN_06190; 3-isopropylmalate/(R)-2-methylmalate dehydratase small subunit: leuD.
(2R,3S)-3-Isopropylmalate => 4-Methyl-2-oxopentanoate. (2R,3S)-3-Isopropylmalate + NAD+ <=> 4-Methyl-2-oxopentanoate + CO2 + NADH + H+ (R10052, EC 1.1.1.85). Catalysed by 3-isopropylmalate dehydrogenase: SPPN_06200.
4-Methyl-2-oxopentanoate <=> L-Leucine. L-Leucine + 2-Oxoglutarate <=> 4-Methyl-2-oxopentanoate + L-Glutamate (R01090, EC 2.6.1.42). Catalysed by branched-chain amino acid aminotransferase: SPPN_04345.
2-(2'-Methylthio)ethylmalic acid <=> 3-(2'-Methylthio)ethylmalic acid (R08620, EC 4.2.1.170). Catalysed by 3-isopropylmalate/(R)-2-methylmalate dehydratase large subunit: SPPN_06190.
Links 2-Oxo-5-methylthiopentanoic acid and Homomethionine. 2-Oxo-5-methylthiopentanoic acid + L-Amino acid <=> Homomethionine + 2-Oxo acid (R08622, EC 2.6.1.-). Catalysed by branched-chain amino acid aminotransferase: SPPN_04345.
2-(3'-Methylthio)propylmalic acid <=> 3-(3'-Methylthio)propylmalic acid (R08624, EC 4.2.1.170). Catalysed by 3-isopropylmalate/(R)-2-methylmalate dehydratase large subunit: SPPN_06190.
Links 2-Oxo-6-methylthiohexanoic acid and Dihomomethionine. 2-Oxo-6-methylthiohexanoic acid + L-Amino acid <=> Dihomomethionine + 2-Oxo acid (R08626, EC 2.6.1.-). Catalysed by branched-chain amino acid aminotransferase: SPPN_04345.
2-(4'-Methylthio)butylmalic acid <=> 3-(4'-Methylthio)butylmalic acid (R08628, EC 4.2.1.170). Catalysed by 3-isopropylmalate/(R)-2-methylmalate dehydratase large subunit: SPPN_06190.
2-(5'-Methylthio)pentylmalic acid <=> 3-(5'-Methylthio)pentylmalic acid (R08634, EC 4.2.1.170). Catalysed by 3-isopropylmalate/(R)-2-methylmalate dehydratase large subunit: SPPN_06190.
2-(6'-Methylthio)hexylmalic acid <=> 3-(6'-Methylthio)hexylmalic acid (R08641, EC 4.2.1.170). Catalysed by 3-isopropylmalate/(R)-2-methylmalate dehydratase large subunit: SPPN_06190.
2-(7'-Methylthio)heptylmalic acid <=> 3-(7'-Methylthio)heptylmalic acid (R08645, EC 4.2.1.170). Catalysed by 3-isopropylmalate/(R)-2-methylmalate dehydratase large subunit: SPPN_06190.

Name of this pathway: 2-Oxocarboxylic acid metabolism - Streptococcus pseudopneumoniae
KEGG pathway std01210
Class: Pathway map

[Modules complete in this genome]
Valine/isoleucine biosynthesis, pyruvate => valine / 2-oxobutanoate => isoleucine (M00019)
Leucine biosynthesis, 2-oxoisovalerate => 2-oxoisocaproate (M00432)
